Pathway: 2-Oxocarboxylic acid metabolism - Exiguobacterium sp. U13-1
KEGG pathway exu01210
Organism: Exiguobacterium sp. U13-1 (Prokaryotes > Bacteria > Bacilli > Exiguobacterium)
Genes are placed on KEGG's reference pathway by orthology. The organism may not use every step.
Class: Pathway map

Citrate cycle, first carbon oxidation, oxaloacetate => 2-oxoglutarate (module M00010, complete in this genome)
Step 1: Oxaloacetate + Acetyl-CoA => Citrate. Citrate + CoA <=> Acetyl-CoA + H2O + Oxaloacetate (R00351, EC 2.3.3.1). Catalysed by citrate synthase: ESP131_09025, ESP131_14350.
Step 2: Citrate => Isocitrate. Citrate <=> cis-Aconitate + H2O (R01325, EC 4.2.1.3). Catalysed by aconitate hydratase: ESP131_08230. Then: Isocitrate <=> cis-Aconitate + H2O (R01900, EC 4.2.1.3). Catalysed by aconitate hydratase: ESP131_08230. Alternatively: Citrate <=> Isocitrate (R01324, EC 4.2.1.3). Catalysed by aconitate hydratase: ESP131_08230.
Step 3: Isocitrate => 2-Oxoglutarate. Isocitrate + NADP+ <=> Oxalosuccinate + NADPH + H+ (R01899, EC 1.1.1.42). Catalysed by isocitrate dehydrogenase: ESP131_14345. Then: Oxalosuccinate <=> 2-Oxoglutarate + CO2 (R00268, EC 1.1.1.42). Catalysed by isocitrate dehydrogenase: ESP131_14345. Alternatively: Isocitrate + NADP+ <=> 2-Oxoglutarate + CO2 + NADPH + H+ (R00267, EC 1.1.1.42). Catalysed by isocitrate dehydrogenase: ESP131_14345.

Ornithine biosynthesis, glutamate => ornithine (module M00028, complete in this genome)
Step 1: L-Glutamate => N-Acetyl-L-glutamate. Acetyl-CoA + L-Glutamate <=> CoA + N-Acetyl-L-glutamate (R00259, EC 2.3.1.1). Catalysed by glutamate N-acetyltransferase / amino-acid N-acetyltransferase: ESP131_05415.
Step 2: N-Acetyl-L-glutamate => N-Acetyl-L-glutamate 5-phosphate. ATP + N-Acetyl-L-glutamate <=> ADP + N-Acetyl-L-glutamate 5-phosphate (R02649, EC 2.7.2.8). Catalysed by acetylglutamate kinase: ESP131_05420.
Step 3: N-Acetyl-L-glutamate 5-phosphate => N-Acetyl-L-glutamate 5-semialdehyde. N-Acetyl-L-glutamate 5-semialdehyde + Orthophosphate + NADP+ <=> N-Acetyl-L-glutamate 5-phosphate + NADPH + H+ (R03443, EC 1.2.1.38). Catalysed by N-acetyl-gamma-glutamyl-phosphate reductase: ESP131_05410.
Step 4: N-Acetyl-L-glutamate 5-semialdehyde => N-Acetylornithine. N-Acetylornithine + 2-Oxoglutarate <=> N-Acetyl-L-glutamate 5-semialdehyde + L-Glutamate (R02283, EC 2.6.1.11). Catalysed by acetylornithine/N-succinyldiaminopimelate aminotransferase: ESP131_05425.
Step 5: N-Acetylornithine => L-Ornithine. N-Acetylornithine + L-Glutamate <=> L-Ornithine + N-Acetyl-L-glutamate (R02282, EC 2.3.1.35). Catalysed by glutamate N-acetyltransferase / amino-acid N-acetyltransferase: ESP131_05415.

Further reactions
Pyruvate => (S)-2-Acetolactate. (S)-2-Acetolactate + CO2 <=> 2 Pyruvate (R00226, EC 2.2.1.6). Catalysed by acetolactate synthase I/II/III large subunit: ESP131_03785, ESP131_14610.
3-Methyl-2-oxobutanoic acid <=> L-Valine. L-Valine + 2-Oxoglutarate <=> 3-Methyl-2-oxobutanoic acid + L-Glutamate (R01214, EC 2.6.1.42). Catalysed by branched-chain amino acid aminotransferase: ESP131_05015.
2-Oxobutanoate => (S)-2-Aceto-2-hydroxybutanoate. Pyruvate + 2-Oxobutanoate <=> (S)-2-Aceto-2-hydroxybutanoate + CO2 (R08648, EC 2.2.1.6). Catalysed by acetolactate synthase I/II/III large subunit: ESP131_03785, ESP131_14610.
(S)-3-Methyl-2-oxopentanoic acid <=> L-Isoleucine. L-Isoleucine + 2-Oxoglutarate <=> (S)-3-Methyl-2-oxopentanoic acid + L-Glutamate (R02199, EC 2.6.1.42). Catalysed by branched-chain amino acid aminotransferase: ESP131_05015.
L-Aspartate => 4-Phospho-L-aspartate. ATP + L-Aspartate <=> ADP + 4-Phospho-L-aspartate (R00480, EC 2.7.2.4). Catalysed by aspartate kinase: ESP131_04990.
4-Phospho-L-aspartate => L-Aspartate 4-semialdehyde. L-Aspartate 4-semialdehyde + Orthophosphate + NADP+ <=> 4-Phospho-L-aspartate + NADPH + H+ (R02291, EC 1.2.1.11). Catalysed by aspartate-semialdehyde dehydrogenase: ESP131_04995.
Links 2-Oxoglutarate + L-Phenylalanine and L-Glutamate + Phenylpyruvate. L-Phenylalanine + 2-Oxoglutarate <=> Phenylpyruvate + L-Glutamate (R00694, EC 2.6.1.1). Catalysed by aspartate aminotransferase: ESP131_12200.
Links 2-Oxoglutarate + L-Tyrosine and L-Glutamate + 3-(4-Hydroxyphenyl)pyruvate. L-Tyrosine + 2-Oxoglutarate <=> 3-(4-Hydroxyphenyl)pyruvate + L-Glutamate (R00734, EC 2.6.1.1). Catalysed by aspartate aminotransferase: ESP131_12200.
2-Oxoglutarate => Succinyl-CoA. 2 Reduced ferredoxin + Succinyl-CoA + CO2 + 2 H+ <=> 2 Oxidized ferredoxin + 2-Oxoglutarate + CoA (R01197, EC 1.2.7.11, 1.2.7.3). Catalysed by 2-oxoglutarate/2-oxoacid ferredoxin oxidoreductase subunit alpha: ESP131_07765; 2-oxoglutarate/2-oxoacid ferredoxin oxidoreductase subunit beta: ESP131_07770.
2-Oxoglutarate => Succinyl-CoA. 2-Oxoglutarate + CoA + NAD+ <=> Succinyl-CoA + CO2 + NADH + H+ (R08549, EC 1.2.1.105). Catalysed by 2-oxoglutarate dehydrogenase E1 component: ESP131_11825; dihydrolipoyl dehydrogenase: ESP131_04410, ESP131_07210, ESP131_13365; 2-oxoglutarate dehydrogenase E2 component (dihydrolipoamide succinyltransferase): ESP131_11820.
2-Oxoadipate => Glutaryl-CoA. 2-Oxoadipate + CoA + NAD+ <=> Glutaryl-CoA + CO2 + NADH + H+ (R01933, EC 1.2.1.-). Catalysed by dihydrolipoyl dehydrogenase: ESP131_04410, ESP131_07210, ESP131_13365; 2-oxoglutarate dehydrogenase E2 component (dihydrolipoamide succinyltransferase): ESP131_11820.
Pyruvate => Acetyl-CoA. Pyruvate + CoA + NAD+ <=> Acetyl-CoA + CO2 + NADH + H+ (R00209, EC 1.2.1.104). Catalysed by pyruvate dehydrogenase E1 component subunit alpha: ESP131_13380; pyruvate dehydrogenase E1 component subunit beta: ESP131_13375; dihydrolipoyl dehydrogenase: ESP131_04410, ESP131_07210, ESP131_13365; pyruvate dehydrogenase E2 component (dihydrolipoyllysine-residue acetyltransferase): ESP131_13370.
Pyruvate => Acetyl-CoA. 2 Reduced ferredoxin + Acetyl-CoA + CO2 + 2 H+ <=> 2 Oxidized ferredoxin + Pyruvate + CoA (R01196, EC 1.2.7.11). Catalysed by 2-oxoglutarate/2-oxoacid ferredoxin oxidoreductase subunit alpha: ESP131_07765; 2-oxoglutarate/2-oxoacid ferredoxin oxidoreductase subunit beta: ESP131_07770.
(S)-2-Acetolactate => (R)-Acetoin. (S)-2-Acetolactate <=> (R)-Acetoin + CO2 (R02948, EC 4.1.1.5). Catalysed by acetolactate decarboxylase: ESP131_14615.
3-Methyl-2-oxobutanoic acid => 2-Methylpropanoyl-CoA. 3-Methyl-2-oxobutanoic acid + CoA + NAD+ <=> 2-Methylpropanoyl-CoA + CO2 + NADH + H+ (R01210, EC 1.2.1.25). Catalysed by 2-oxoisovalerate dehydrogenase E1 component subunit alpha: ESP131_04425, ESP131_07215; 2-oxoisovalerate dehydrogenase E1 component subunit beta: ESP131_04420, ESP131_07220; dihydrolipoyl dehydrogenase: ESP131_04410, ESP131_07210, ESP131_13365; 2-oxoisovalerate dehydrogenase E2 component (dihydrolipoyl transacylase): ESP131_04415, ESP131_07225.
2-Oxobutanoate <=> (S)-2-Aminobutanoate. (S)-2-Aminobutanoate + 2-Oxoglutarate <=> 2-Oxobutanoate + L-Glutamate (R10991, EC 2.6.1.42). Catalysed by branched-chain amino acid aminotransferase: ESP131_05015.
(S)-3-Methyl-2-oxopentanoic acid => (S)-2-Methylbutanoyl-CoA. (S)-3-Methyl-2-oxopentanoic acid + CoA + NAD+ <=> (S)-2-Methylbutanoyl-CoA + CO2 + NADH + H+ (R03171, EC 1.2.1.25). Catalysed by 2-oxoisovalerate dehydrogenase E1 component subunit alpha: ESP131_04425, ESP131_07215; 2-oxoisovalerate dehydrogenase E1 component subunit beta: ESP131_04420, ESP131_07220; dihydrolipoyl dehydrogenase: ESP131_04410, ESP131_07210, ESP131_13365; 2-oxoisovalerate dehydrogenase E2 component (dihydrolipoyl transacylase): ESP131_04415, ESP131_07225.
Oxaloacetate <=> L-Aspartate. L-Aspartate + 2-Oxoglutarate <=> Oxaloacetate + L-Glutamate (R00355, EC 2.6.1.1). Catalysed by aspartate aminotransferase: ESP131_12200.
4-Methyl-2-oxopentanoate <=> L-Leucine. L-Leucine + 2-Oxoglutarate <=> 4-Methyl-2-oxopentanoate + L-Glutamate (R01090, EC 2.6.1.42). Catalysed by branched-chain amino acid aminotransferase: ESP131_05015.
4-Methyl-2-oxopentanoate => 3-Methylbutanoyl-CoA. 4-Methyl-2-oxopentanoate + CoA + NAD+ <=> 3-Methylbutanoyl-CoA + CO2 + NADH + H+ (R01651, EC 1.2.1.25). Catalysed by 2-oxoisovalerate dehydrogenase E1 component subunit alpha: ESP131_04425, ESP131_07215; 2-oxoisovalerate dehydrogenase E1 component subunit beta: ESP131_04420, ESP131_07220; dihydrolipoyl dehydrogenase: ESP131_04410, ESP131_07210, ESP131_13365; 2-oxoisovalerate dehydrogenase E2 component (dihydrolipoyl transacylase): ESP131_04415, ESP131_07225.
Links 2-Oxo-5-methylthiopentanoic acid and Homomethionine. 2-Oxo-5-methylthiopentanoic acid + L-Amino acid <=> Homomethionine + 2-Oxo acid (R08622, EC 2.6.1.-). Catalysed by branched-chain amino acid aminotransferase: ESP131_05015.
Links 2-Oxo-6-methylthiohexanoic acid and Dihomomethionine. 2-Oxo-6-methylthiohexanoic acid + L-Amino acid <=> Dihomomethionine + 2-Oxo acid (R08626, EC 2.6.1.-). Catalysed by branched-chain amino acid aminotransferase: ESP131_05015.

Modules complete in this genome
Ornithine biosynthesis, glutamate => ornithine (M00028)
Citrate cycle, first carbon oxidation, oxaloacetate => 2-oxoglutarate (M00010)
Citrate cycle, second carbon oxidation, 2-oxoglutarate => oxaloacetate (M00011)
Pyruvate oxidation, pyruvate => acetyl-CoA (M00307)
